Path2Models BMID000000140412: Chlorocyclohexane and chlorobenzene degradation
Organism: Escherichia coli O7:K1 (strain IAI39 / ExPEC)
8 reactions and 4 genes.
The model assigns no subsystems; reactions are grouped by the KEGG pathway of their KEGG reaction, so a group may be only a fragment of its pathway. Arrows are two-way because the pipeline did not curate directions.

1. 4-carboxymethylenebut-2-en-4-olide lactonohydrolase, EC 3.1.1.45
   H2O + trans-dienelactone ⇌ H(+) + maleylacetate  (intracellular)
   Genes: ECIAI39_3172 or ECIAI39_3496

2. 4-Carboxymethylenebut-2-en-4-olide lactonohydrolase, EC 3.1.1.45
   H2O + 4-carboxylatomethylenebut-2-en-4-olide ⇌ H(+) + maleylacetate  (intracellular)
   Genes: ECIAI39_3172 or ECIAI39_3496

3. 4-carboxymethylenebut-2-en-4-olide lactonohydrolase, EC 3.1.1.45
   H2O + 2,5-dichloro-trans-dienelactone ⇌ H(+) + 2,5-dichloro-4-oxohex-2-enedioate(2-)  (intracellular)
   Genes: ECIAI39_3172 or ECIAI39_3496

4. R05511, EC 3.1.1.45
   H2O + cis-2-chloro-4-carboxylatomethylenebut-2-en-1,4-olide ⇌ H(+) + 2-chloromaleylacetate  (intracellular)
   Genes: ECIAI39_3172 or ECIAI39_3496

5. Protoanemonin lactonohydrolase, EC 3.1.1.45
   H2O + protoanemonin ⇌ H(+) + cis-Acetylacrylate  (intracellular)
   Genes: ECIAI39_3172 or ECIAI39_3496

6. 2,3,5-trichlorodienelactone lactonohydrolase, EC 3.1.1.45
   H2O + 2,3,5-Trichlorodienelactone ⇌ H(+) + 2,3,5-trichloromaleylacetic acid  (intracellular)
   Genes: ECIAI39_3172 or ECIAI39_3496

7. benzene,NADH:oxygene 1,2-oxidoreductase, EC 1.14.12.3
   H(+) + NADH(2-) + benzene + dioxygen ⇌ cis-1,2-dihydrobenzene-1,2-diol + NAD(+)  (intracellular)
   Genes: ECIAI39_2741 or ECIAI39_2743

8. R05446, EC 1.14.13.-
   H2O + Cl(-) + 5-chlorohydroxyquinol + 2 NAD(+) ⇌ H(+) + 2 NADH(2-) + 2,5-dichloro-p-quinol + dioxygen  (intracellular)
   Genes: ECIAI39_2743

Genes: ECIAI39_3172, ECIAI39_3496, ECIAI39_2741, ECIAI39_2743